# Cardiolipin Biosynthesis CL(8:0/i-13:0/16:0/a-21:0) (SMP0432494)

Organism: Mus musculus
Category: Metabolite Pathway / Metabolic

## Description
Cardiolipin (CL) is an important component of the inner mitochondrial membrane where it constitutes about 20% of the total lipid composition. It is essential for the optimal function of numerous enzymes that are involved in mitochondrial energy metabolism (Wikipedia). Cardiolipin biosynthesis occurs mainly in the mitochondria, but there also exists an alternative synthesis route for CDP-diacylglycerol that takes place in the endoplasmic reticulum. This second route may supplement this pathway. All membrane-localized enzymes are coloured dark green in the image. First, dihydroxyacetone phosphate (or glycerone phosphate) from glycolysis is used by the cytosolic enzyme glycerol-3-phosphate dehydrogenase [NAD(+)] to synthesize sn-glycerol 3-phosphate. Second, the mitochondrial outer membrane enzyme glycerol-3-phosphate acyltransferase esterifies an acyl-group to the sn-1 position of sn-glycerol 3-phosphate to form 1-acyl-sn-glycerol 3-phosphate (lysophosphatidic acid or LPA). Third, the enzyme 1-acyl-sn-glycerol-3-phosphate acyltransferase converts LPA into phosphatidic acid (PA or 1,2-diacyl-sn-glycerol 3-phosphate) by esterifying an acyl-group to the sn-2 position of the glycerol backbone. PA is then transferred to the inner mitochondrial membrane to continue cardiolipin synthesis. Fourth, magnesium-dependent phosphatidate cytidylyltransferase catalyzes the conversion of PA into CDP-diacylglycerol. Fifth, CDP-diacylglycerol--glycerol-3-phosphate 3-phosphatidyltransferase synthesizes phosphatidylglycerophosphate (PGP). Sixth, phosphatidylglycerophosphatase and protein-tyrosine phosphatase dephosphorylates PGP to form phosphatidylglycerol (PG). Last, cardiolipin synthase catalyzes the synthesis of cardiolipin by transferring a phosphatidyl group from a second CDP-diacylglycerol to PG. It requires a divalent metal cation cofactor.

## References
PMID 3027100, PMID 3755721, PMID 3015943, PMID 1721057, PMID 16682971, PMID 16141072